Path2Models BMID000000142670: Novobiocin biosynthesis
Organism: Blattabacterium sp. (Blaberus giganteus)
2 reactions and 3 genes.
The model assigns no subsystems; reactions are grouped by the KEGG pathway of their KEGG reaction, so a group may be only a fragment of its pathway. Arrows are two-way because the pipeline did not curate directions.

1. L-tyrosine:2-oxoglutarate aminotransferase, EC 2.6.1.1, 2.6.1.5, 2.6.1.57, 2.6.1.9
   2-oxoglutarate + L-tyrosine zwitterion <=> 3-(4-hydroxyphenyl)pyruvate + L-glutamate  (intracellular)
   Genes: BGIGA_279 or BGIGA_201

2. Prephenate:NAD+ oxidoreductase(decarboxylating), EC 1.3.1.12, 1.3.1.43, 1.3.1.52
   prephenate + NAD(+) <=> NADH(2-) + CO(2) + 3-(4-hydroxyphenyl)pyruvate  (intracellular)
   Genes: BGIGA_291